One subsystem of phaeogem Phytophthora infestans, a genome-scale metabolic model of Phytophthora infestans: 3 reactions and 4 genes.

- ATP + 4-amino-2-methyl-5-pyrimidinemethanol → H+ + ADP + 4-amino-2-methyl-5-(phosphooxymethyl)pyrimidine in the cytosol. ATP:4-amino-5-hydroxymethyl-2-methylpyrimidine 5-phosphotransferase, encoded by PITG_03582T0.
- 4-amino-2-methyl-5-(phosphooxymethyl)pyrimidine + ATP → 4-amino-2-methyl-5-(diphosphooxymethyl)pyrimidine + ADP in the cytosol. ATP:4-amino-2-methyl-5-phosphomethylpyrimidine phosphotransferase, encoded by PITG_03582T0.
- ATP + 5-(2-hydroxyethyl)-4-methylthiazole → H+ + ADP + 4-methyl-5-(2-phosphooxyethyl)thiazole in the cytosol. ATP:4-methyl-5-(2-hydroxyethyl)-thiazole 2-phosphotransferase, encoded by PITG_16342T0 and PITG_00118T0 and PITG_16341T0.

Subsystem: thiamine formation from pyrithiamine and oxythiamine (yeast)